Phenylalanine metabolism in Escherichia coli KTE191
Subsystem of AGORA2 Escherichia coli KTE191, a genome-scale metabolic model of Escherichia coli KTE191, version 2.01. It holds 20 reactions and 29 genes.

reaction | equation | compartment | EC | gene rule | PMID
DDPA: 3-deoxy-D-arabino-heptulosonate 7-phosphate synthetase | D-Erythrose 4-phosphate + H2O + Phosphoenolpyruvate -> 2-Dehydro-3-deoxy-D-arabino-heptonate 7-phosphate + phosphate | cytosol | 4.1.2.15 | unknown genes and (A13S_RS18415 or A13S_RS08745 or A13S_RS13330 or A13S_RS16660) | -
DHQS: 3-dehydroquinate synthase | 2-Dehydro-3-deoxy-D-arabino-heptonate 7-phosphate -> 3-Dehydroquinate + phosphate | cytosol | 4.2.3.4 | WP_000439850.1 or A13S_RS04685 | -
DHQTi: 3-dehydroquinate dehydratase, irreversible | 3-Dehydroquinate -> 3-Dehydroshikimate + H2O | cytosol | 4.2.1.10 | A13S_RS13390 | -
SHK3Dr: shikimate dehydrogenase | 3-Dehydroshikimate + H+ + NADPH <-> NADP+ + Shikimate | cytosol | 1.1.1.25 | A13S_RS05200 or A13S_RS13395 or WP_000451249.1 or WP_000383457.1 | -
SHK3OR: shikimate:NAD+ 3-oxidoreductase | NAD+ + Shikimate <-> 3-Dehydroshikimate + H+ + NADH | cytosol | - | WP_000383457.1 | -
SHKK: shikimate kinase | ATP + Shikimate -> ADP + H+ + Shikimate 5-phosphate | cytosol | 2.7.1.71 | 1181737.3.4196_1.peg or 1181737.3.878_3.peg | -
PSCVT: 3-phosphoshikimate 1-carboxyvinyltransferase | Phosphoenolpyruvate + Shikimate 5-phosphate <-> 5-O-(1-Carboxyvinyl)-3-phosphoshikimate + phosphate | cytosol | 2.5.1.19 | 1181737.3.1466.peg | -
CHORS: chorismate synthase | 5-O-(1-Carboxyvinyl)-3-phosphoshikimate -> chorismate + phosphate | cytosol | 4.2.3.5 | 1181737.3.3088.peg | -
CHORM: chorismate mutase | chorismate -> Prephenate | cytosol | 5.4.99.5 | 1181737.3.3326_10_13.peg or 1181737.3.3327_10_23.peg or 1181737.3.956_10.peg | -
LAGAT: L-arogenate aminotransferase | L-Arogenate + 2-Oxoglutarate <-> L-glutamate + Prephenate | cytosol | - | A13S_RS06160 or WP_001297164.1 | -
PHETA1: Phenylalanine Transaminase | 2-Oxoglutarate + L-phenylalanine <-> L-glutamate + keto-phenylpyruvate | cytosol | 2.6.1.1, 2.6.1.42, 2.6.1.5, 2.6.1.57, 2.6.1.58, 2.6.1.9 | 1181737.3.1486_21.peg or 1181737.3.1583_21.peg or 1181737.3.2773_20.peg or 1181737.3.361_21.peg or 1181737.3.434_21.peg or 1181737.3.5001_16.peg | -
PPOR: Phenylpyruvate:Oxygen Oxidoreductase (Hydroxylating, Decarboxylating) | O2 + keto-phenylpyruvate -> 2-Hydroxyphenylacetate + CO2 | cytosol | 1.13.11.27 | A13S_RS23355 or A13S_RS23355 | -
LARGNAT: L-arogenate:2-oxoglutarate aminotransferase | L-Arogenate + Oxaloacetate <-> L-aspartate + Prephenate | cytosol | 2.6.1.57 | 1181737.3.1486_21.peg or 1181737.3.1583_21.peg or 1181737.3.2773_20.peg or 1181737.3.361_21.peg or 1181737.3.434_21.peg or 1181737.3.5001_16.peg | -
PPNDH: prephenate dehydratase | H+ + Prephenate -> CO2 + H2O + keto-phenylpyruvate | cytosol | 4.2.1.51 | 1181737.3.3326_10_13.peg | -
QUI3OR: L-quinate:NADP+ 3-oxidoreductase | NADP+ + Quinate <-> 3-Dehydroquinate + H+ + NADPH | cytosol | - | WP_000383457.1 | -
QUI5OR: Quinate:NAD+ 5-oxidoreductase | NAD+ + Quinate <-> 3-Dehydroquinate + H+ + NADH | cytosol | - | WP_000383457.1 | -
PACCOAL: Phenylacetate Coenzyme A Ligase | ATP + CoA + phenylacetate -> AMP + phenylacetyl-CoA(4-) + Diphosphate | cytosol | 6.2.1.30 | - | -
PHACOAO: predicted multicomponent oxygenase/reductase subunit for phenylacetic acid degradation | H2O + O2 + phenylacetyl-CoA(4-) -> cis-dihydrodiol derivative of phenylacetyl-CoA | cytosol | 1.14.13.149 | - | -
KACOAT2: Beta-ketoadipyl-CoA thiolase | CoA + cis-dihydrodiol derivative of phenylacetyl-CoA + H2O -> Acetyl-CoA + 3-hydroxyadipyl-CoA | cytosol | 2.3.1.16 | - | -
PHYCBOXL: L-Phenylalanine Carboxy-Lyase | H+ + L-phenylalanine -> CO2 + 2-phenylethanamine | cytosol | 4.1.1.28, 4.1.1.53 | WP_001005578.1 or A13S_RS01400 | -

Genes: 1181737.3.3326_10_13.peg, 1181737.3.3327_10_23.peg, 1181737.3.956_10.peg, 1181737.3.3088.peg, A13S_RS18415, A13S_RS08745, A13S_RS13330, A13S_RS16660, WP_000439850.1, A13S_RS04685, A13S_RS13390, A13S_RS06160, WP_001297164.1, 1181737.3.1486_21.peg, 1181737.3.1583_21.peg, 1181737.3.2773_20.peg, 1181737.3.361_21.peg, 1181737.3.434_21.peg, 1181737.3.5001_16.peg, WP_001005578.1, A13S_RS01400, A13S_RS23355, 1181737.3.1466.peg, WP_000383457.1, A13S_RS05200, A13S_RS13395, WP_000451249.1, 1181737.3.4196_1.peg, 1181737.3.878_3.peg